Oxidative Phosphorylation in an organism or community that the file does not name
Subsystem of SRR9219925.asm1 (Gibbons-Lab/2021_microbiome_course_data), a genome-scale metabolic model of an organism or community that the file does not name. It holds 20 reactions and 24 genes.
The model file names no subsystems; reactions are grouped by the subsystem or pathway that their identifiers have in BiGG, VMH, KEGG or MetaCyc, so a group may be only a fragment of its pathway.

1. ATP synthase (four protons for one ATP) (periplasm) (ATPS4rpp), EC 3.6.3.14
   ADP [cytosol] + 4 H+ [periplasm] + Phosphate [cytosol] <=> ATP [cytosol] + H2O [cytosol] + 3 H+ [cytosol]
   Genes: (k141_227_70 and k141_227_74 and k141_227_75 and k141_227_76) or (k141_227_70 and k141_227_74 and k141_227_75 and k141_227_76 and k141_227_77)

2. Calcium transport via ABC system (CA2abc), EC 3.6.3.8
   ATP [cytosol] + Calcium [extracellular space] + H2O [cytosol] => ADP [cytosol] + Calcium [cytosol] + H+ [cytosol] + Phosphate [cytosol]
   Genes: k141_276_15 or k141_686_16

3. Formate dehydrogenase (quinone-8) (periplasm) (FDH4pp)
   Formate [periplasm] + 2 H+ [cytosol] + Ubiquinone-8 [cytosol] => CO2 [periplasm] + H+ [periplasm] + Ubiquinol-8 [cytosol]
   Genes: k141_481_38

4. NADH dehydrogenase (ubiquinone-8 & 3 protons) (periplasm) (NADH16pp), EC 1.6.5.3
   4 H+ [cytosol] + NADH [cytosol] + Ubiquinone-8 [cytosol] => 3 H+ [periplasm] + NAD+ [cytosol] + Ubiquinol-8 [cytosol]
   Genes: k141_481_37 or k141_608_35

5. NADH dehydrogenase (demethylmenaquinone-8 & 3 protons) (periplasm) (NADH18pp), EC 1.6.5.3
   2-Demethylmenaquinone 8 [cytosol] + 4 H+ [cytosol] + NADH [cytosol] => 2-Demethylmenaquinol 8 [cytosol] + 3 H+ [periplasm] + NAD+ [cytosol]
   Genes: k141_481_37

6. NADH dehydrogenase (ubiquinone-8 ) (NADH5)
   H+ + NADH + Ubiquinone-8 => NAD+ + Ubiquinol-8  (cytosol)
   Genes: k141_608_35

7. NADH dehydrogenase (demethylmenaquinone-8 & 0 protons) (NADH9)
   2-Demethylmenaquinone 8 + H+ + NADH => 2-Demethylmenaquinol 8 + NAD+  (cytosol)
   Genes: k141_481_37 or k141_608_35

8. Polyphosphate kinase (PPK)
   ATP + Phosphate => ADP + Diphosphate  (cytosol)
   Genes: k141_866_1

9. Polyphosphate kinase (PPK2)
   ATP + Diphosphate => ADP + Inorganic triphosphate  (cytosol)
   Genes: k141_866_1

10. Succinate dehyrdogenase (SUCD4)
   FADH2 + Ubiquinone-8 => FAD + Ubiquinol-8  (cytosol)
   Genes: k141_608_40

11. Succinate dehydrogenase (irreversible) (SUCDi)
   Ubiquinone-8 + Succinate => Fumarate + Ubiquinol-8  (cytosol)
   Genes: k141_149_96

12. Tetrathionate Dehydrogenase ubiquinone 8  periplasm (TETDHpp3)
   Ubiquinol-8 [cytosol] + Tetrathionate [periplasm] => 2 H+ [periplasm] + Ubiquinone-8 [cytosol] + 2 Thiosulfate [periplasm]

13. Thioredoxin reductase (NADPH) (TRDR), EC 1.6.4.5, 1.8.1.9
   H+ + NADPH + Oxidized thioredoxin => NADP+ + Reduced thioredoxin  (cytosol)
   Genes: k141_212_19 or k141_213_53 or k141_511_2 or k141_511_3 or k141_624_18 or k141_716_11 or k141_716_12 or k141_825_27 or (k141_212_19 and k141_511_2) or (k141_213_53 and k141_511_2) or (k141_213_53 and k141_825_27)

14. Cytochrome oxidase bd (menaquinol-8: 2 protons) (periplasm) (CYTBD2pp)
   2 H+ [cytosol] + Menaquinol 8 [cytosol] + 0.5 O2 [cytosol] => H2O [cytosol] + 2 H+ [periplasm] + Menaquinone 8 [cytosol]
   Genes: k141_239_32

15. Formate Dehydrogenase (menaquinone-8) (periplasm) (FDH5pp)
   Formate [periplasm] + 2 H+ [cytosol] + Menaquinone 8 [cytosol] => CO2 [periplasm] + H+ [periplasm] + Menaquinol 8 [cytosol]
   Genes: k141_481_38

16. Nitrate reductase (Menaquinol-8) (NO3R2)
   2 H+ [cytosol] + Menaquinol 8 [cytosol] + Nitrate [cytosol] => H2O [cytosol] + 2 H+ [extracellular space] + Menaquinone 8 [cytosol] + Nitrite [cytosol]
   Genes: k141_481_38

17. NADH dehydrogenase (menaquinone-8 & 0 protons) (NADH10)
   H+ + Menaquinone 8 + NADH => Menaquinol 8 + NAD+  (cytosol)
   Genes: k141_481_37 or k141_608_35

18. NADH dehydrogenase (menaquinone-8 & 3 protons) (periplasm) (NADH17pp), EC 1.6.5.3
   4 H+ [cytosol] + Menaquinone 8 [cytosol] + NADH [cytosol] => 3 H+ [periplasm] + Menaquinol 8 [cytosol] + NAD+ [cytosol]
   Genes: k141_481_37

19. NADPH Quinone Reductase (Menaquinone-8) (NADPHQR3)
   H+ + Menaquinone 8 + NADPH => Menaquinol 8 + NADP+  (cytosol)
   Genes: k141_481_38 and k141_624_18

20. Nitrite Reductase (NADH) (NTRIR2x), EC 1.7.1.15, 1.7.1.4
   5 H+ + 3 NADH + Nitrite => 2 H2O + 3 NAD+ + Ammonium  (cytosol)
   Genes: k141_212_21 or k141_213_54